One subsystem of Gut microbiome atlas model msp_0924, a genome-scale metabolic model of Methanobrevibacter smithii 2 (metagenomic species pangenome msp_0924): 4 reactions.
The model file names no subsystems; reactions are grouped by the subsystem or pathway that their identifiers have in BiGG, VMH, KEGG or MetaCyc, so a group may be only a fragment of its pathway.

1. 4-hydroxybenzoate,NADPH:oxygen oxidoreductase (1-hydroxylating,, EC 1.14.13.64
   NADPH + O2 + 2 H+ + 4-Hydroxybenzoate -> H2O + NADP + CO2 + Quinol  (cytosol)

2. (S)-3-Hydroxybutanoyl-CoA:NADP+ oxidoreductase, EC 1.1.1.157
   NADPH + H+ + Acetoacetyl-CoA -> NADP + (S)-3-Hydroxybutyryl-CoA  (cytosol)

3. Glutaconyl-1-CoA carboxy-lyase, EC 4.1.1.70
   H+ + Glutaconyl-1-CoA -> CO2 + Crotonyl-CoA  (cytosol)

4. 4-Carboxymuconolactone carboxy-lyase, EC 4.1.1.44
   H+ + 4-Carboxymuconolactone <-> CO2 + 3-oxoadipate-enol-lactone  (cytosol)

Subsystem: Benzoate degradation